One subsystem of 1263760.3 (emmamglass/PATHGENN), a genome-scale metabolic model of Mycoplasmoides pneumoniae 85138: 5 reactions and 1 gene.
The model file names no subsystems; reactions are grouped by the subsystem or pathway that their identifiers have in BiGG, VMH, KEGG or MetaCyc, so a group may be only a fragment of its pathway.
Identifiers like mpn:MPN298 are KEGG genes, often of other species, which seem to stand in for this genome's matching genes.

- ATP + PAN <-> ADP + H+ + 4-phosphopantothenate in the cytosol. ATP:pantothenate 4'-phosphotransferase (EC 2.7.1.33), no gene assigned.
- 4-phosphopantothenate + ATP + L-Cysteine -> PPi + AMP + 2 H+ + (R)-4'-Phosphopantothenoyl-L-cysteine in the cytosol. (R)-4'-Phosphopantothenate:L-cysteine ligase (EC 6.3.2.5, 6.3.2.51), no gene assigned.
- (R)-4'-Phosphopantothenoyl-L-cysteine + H+ -> Phosphopantetheine + CO2 in the cytosol. N-[(R)-4'-Phosphopantothenoyl]-L-cysteine carboxy-lyase (EC 4.1.1.36), no gene assigned.
- H2O + ACP <-> apo-ACP + 2 H+ + Phosphopantetheine in the cytosol. [Acyl-carrier-protein] 4'-pantetheine-phosphohydrolase (EC 3.1.4.14), no gene assigned.
- apo-ACP + CoA <-> ACP + Adenosine 3-5-bisphosphate in the cytosol. CoA:apo-[acyl-carrier-protein] pantetheinephosphotransferase (EC 2.7.8.-, 2.7.8.7), encoded by mpn:MPN298.

Subsystem: Pantothenate and CoA biosynthesis